Glutathione metabolism in Anaplasma phagocytophilum str. ApWI1
Subsystem of 1359155.3 (emmamglass/Bacterial_Pathogens_GENRE_Database), a genome-scale metabolic model of Anaplasma phagocytophilum str. ApWI1. It holds 6 reactions and 5 genes.
The model file names no subsystems; reactions are grouped by the subsystem or pathway that their identifiers have in BiGG, VMH, KEGG or MetaCyc, so a group may be only a fragment of its pathway.
Gene identifiers with a prefix, such as aph:APH_0231, appear to be sequence matches in KEGG and can belong to other species.

reaction | equation | compartment | EC | gene rule | PMID
rxn31689_c: Cytosol Aminopeptidase | R-S-Cysteinylglycine + H2O ⇌ Glycine + R-S-Alanine | cytosol | 3.4.11.1, 3.4.11.2, 3.4.11.23 | aph:APH_0231 or tmai:FVE67_01885 | -
rxn32991_c: L-cysteinylglycine dipeptidase | Cys-Gly + H2O ⇌ L-Cysteine + Glycine | cytosol | 3.4.11.1, 3.4.11.2, 3.4.11.23 | aph:APH_0231 or tmai:FVE67_01885 | -
rxn27892_c: Glutathione Synthase | ATP + Glycine + gamma-Glutamylcysteine → ADP + Phosphate + GSH + H+ | cytosol | 6.3.2.3 | apy:YYU_00930 | -
rxn06060_c: Thiosulfate:thiol sulfurtransferase | 2 GSH + H2S2O3 ⇌ H+ + Sulfite + Oxidized glutathione + H2S | cytosol | 2.8.1.3 | - | -
rxn27893_c: Gamma-Glutamylcysteine Synthetase | ATP + L-Glutamate + L-Cysteine → gamma-Glutamylcysteine + ADP + Phosphate + H+ | cytosol | 6.3.2.2 | aph:APH_1231 | -
rxn33806_c: Isocitrate Dehydrogenase (Nadp+) | NADP + Isocitrate → NADPH + CO2 + 2-Oxoglutarate | cytosol | 1.1.1.42 | aph:APH_1166 | -